One subsystem of SRR9221938.asm1 (Gibbons-Lab/2021_microbiome_course_data), a genome-scale metabolic model of an organism or community that the file does not name: 42 reactions and 37 genes.
The model file names no subsystems; reactions are grouped by the subsystem or pathway that their identifiers have in BiGG, VMH, KEGG or MetaCyc, so a group may be only a fragment of its pathway.

reaction | equation | compartment | EC | gene rule | PMID
Aminobutyraldehyde dehydrogenase | 4-Aminobutanal + H2O + Nicotinamide adenine dinucleotide → 4-Aminobutanoate + 2 H+ + Nicotinamide adenine dinucleotide - reduced | cytosol | 1.2.1.-, 1.2.1.19, 1.2.1.3 | k141_24_8 | -
4-aminobutyrate transaminase | 4-Aminobutanoate + 2-Oxoglutarate → L-Glutamate + Succinic semialdehyde | cytosol | 2.6.1.19 | k141_124_22 or k141_225_6 | -
N-acetylglutamate synthase | Acetyl-CoA + L-Glutamate → N-Acetyl-L-glutamate + Coenzyme A + H+ | cytosol | 2.3.1.1 | k141_225_4 | -
Acetylglutamate kinase | N-Acetyl-L-glutamate + ATP → N-Acetyl-L-glutamyl 5-phosphate + ADP | cytosol | 2.7.2.8 | k141_225_5 | -
N-acetyl-g-glutamyl-phosphate reductase | N-Acetyl-L-glutamate 5-semialdehyde + Nicotinamide adenine dinucleotide phosphate + Phosphate ⇌ N-Acetyl-L-glutamyl 5-phosphate + H+ + Nicotinamide adenine dinucleotide phosphate - reduced | cytosol | 1.2.1.38 | k141_225_3 | -
Acetylornithine transaminase | N2-Acetyl-L-ornithine + 2-Oxoglutarate ⇌ N-Acetyl-L-glutamate 5-semialdehyde + L-Glutamate | cytosol | 2.6.1.11 | k141_124_22 or k141_225_6 | -
N-acetylornithine deacetylase | N-Acetyl-L-glutamate 5-semialdehyde + H2O → Acetate + L-Glutamate 5-semialdehyde | cytosol | - | k141_197_2 | -
L-glutamate 5-semialdehyde dehydratase (spontaneous) | L-Glutamate 5-semialdehyde → 1-Pyrroline-5-carboxylate + H2O + H+ | cytosol | - | none (spontaneous) | -
Pyrroline-5-carboxylate reductase | 1-Pyrroline-5-carboxylate + 2 H+ + Nicotinamide adenine dinucleotide phosphate - reduced → Nicotinamide adenine dinucleotide phosphate + L-Proline | cytosol | 1.5.1.2 | k141_175_39 | -
PROR | L-Proline ⇌ D-Proline + H+ | cytosol | - | k141_195_53 | -
Pyrroline-5-carboxylate reductase(nadh) | 1-Pyrroline-5-carboxylate + 2 H+ + Nicotinamide adenine dinucleotide - reduced → Nicotinamide adenine dinucleotide + L-Proline | cytosol | 1.5.1.2, 1.5.99.8 | k141_175_39 | -
Ornithine transaminase | 2-Oxoglutarate + Ornithine ⇌ L-Glutamate 5-semialdehyde + L-Glutamate | cytosol | 2.6.1.13 | k141_225_6 | -
Glutamate 5-kinase | ATP + L-Glutamate → ADP + L-Glutamate 5-phosphate | cytosol | 2.7.2.11 | k141_50_2 or k141_50_3 | -
Glutamate-5-semialdehyde dehydrogenase | L-Glutamate 5-phosphate + H+ + Nicotinamide adenine dinucleotide phosphate - reduced → L-Glutamate 5-semialdehyde + Nicotinamide adenine dinucleotide phosphate + Phosphate | cytosol | 1.2.1.41 | k141_50_2 | -
Glutamate 5 semialdehyde dehydrogenase | L-Glutamate 5-phosphate + H+ + Nicotinamide adenine dinucleotide - reduced → L-Glutamate 5-semialdehyde + Nicotinamide adenine dinucleotide + Phosphate | cytosol | 1.2.1.41 | k141_50_2 | -
Succinate-semialdehyde dehydrogenase (NAD) | H2O + Nicotinamide adenine dinucleotide + Succinic semialdehyde → 2 H+ + Nicotinamide adenine dinucleotide - reduced + Succinate | cytosol | 1.2.1.16, 1.2.1.24 | k141_197_70 or k141_24_8 or k141_79_12 | -
Succinate-semialdehyde dehydrogenase (NADP) | H2O + Nicotinamide adenine dinucleotide phosphate + Succinic semialdehyde → 2 H+ + Nicotinamide adenine dinucleotide phosphate - reduced + Succinate | cytosol | 1.2.1.16, 1.2.1.79 | k141_178_85 or k141_197_70 or k141_24_8 | -
Acetylornithine deacetylase | N2-Acetyl-L-ornithine + H2O → Acetate + Ornithine | cytosol | 3.5.1.14, 3.5.1.16 | k141_178_15 or k141_195_22 or k141_197_2 or k141_225_4 or k141_96_5 | -
Ornithine carbamoyltransferase | Carbamoyl phosphate + Ornithine ⇌ L-Citrulline + H+ + Phosphate | cytosol | 2.1.3.3 | k141_225_7 | -
Argininosuccinate synthase | L-Aspartate + ATP + L-Citrulline → AMP + N(omega)-(L-Arginino)succinate + H+ + Diphosphate | cytosol | 6.3.4.5 | k141_225_1 or k141_225_2 | -
Argininosuccinate lyase | N(omega)-(L-Arginino)succinate ⇌ L-Arginine + Fumarate | cytosol | 4.3.2.1 | k141_225_2 | -
Arginine decarboxylase | L-Arginine + H+ → Agmatine + CO2 | cytosol | 4.1.1.19 | k141_147_41 | -
Agmatinase | Agmatine + H2O → Putrescine + Urea | cytosol | 3.5.3.11 | k141_115_1 or k141_178_71 or k141_195_54 | -
Putrescine acetyltransferase | Acetyl-CoA + Putrescine → N Acetylputrescine + Coenzyme A + H+ | cytosol | 2.3.1.57 | k141_149_6 or k141_9_4 | -
N acetylputrescine oxygen oxireductase  deaminating | N Acetylputrescine + H2O + O2 → Hydrogen peroxide + N4 Acetylaminobutanal + Ammonium | cytosol | 1.4.3.4 | - | -
N4 AcetylaminobutanalNAD oxidoreductase | H2O + N4 Acetylaminobutanal + Nicotinamide adenine dinucleotide → 4 Acetamidobutanoate + 2 H+ + Nicotinamide adenine dinucleotide - reduced | cytosol | 1.2.1.3 | k141_24_8 | -
L Arginine pyruvate transaminase | L-Arginine + Pyruvate ⇌ 2-Oxoarginine + L-Alanine | cytosol | 2.6.1.84 | k141_176_33 | -
Oxoarginine decarboxylase | 2-Oxoarginine + H+ → CO2 + 4-Guanidinobutanal | cytosol | 4.1.1.75 | k141_62_36 | -
4 Guanidinobutanoate | 4-Guanidinobutanal + H2O + Nicotinamide adenine dinucleotide → 4 Guanidinobutanoate + 2 H+ + Nicotinamide adenine dinucleotide - reduced | cytosol | 1.2.1.54 | - | -
4-Guanidinobutanoate amidinohydrolase | 4 Guanidinobutanoate + H2O → 4-Aminobutanoate + Urea | cytosol | 3.5.3.7 | k141_115_1 | -
Ornithine carbamoyltransferase  catabolic | L-Citrulline + H+ + Phosphate → Carbamoyl phosphate + Ornithine | cytosol | - | k141_225_7 | -
Ornithine Decarboxylase | H+ + Ornithine → CO2 + Putrescine | cytosol | 4.1.1.17 | k141_147_41 or k141_79_20 | -
Aminopeptidase (pro-gly) | H2O + L-Prolinylglycine → Glycine + L-Proline | cytosol | - | k141_204_39 | -
Carbamoyl-phosphate synthase (glutamine-hydrolysing) | 2 ATP + L-Glutamine + H2O + Bicarbonate → 2 ADP + Carbamoyl phosphate + L-Glutamate + 2 H+ + Phosphate | cytosol | 6.3.5.5 | k141_15_33 or k141_15_34 or k141_197_26 or (k141_15_33 and k141_15_34) | -
5-methylthioribose kinase | 5-Methylthio-D-ribose + ATP → 5-Methylthio-5-deoxy-D-ribose 1-phosphate + ADP + H+ | cytosol | 2.7.1.100 | k141_99_69 | -
5-methylthioribose-1-phosphate isomerase | 5-Methylthio-5-deoxy-D-ribose 1-phosphate ⇌ 5-Methylthio-5-deoxy-D-ribulose 1-phosphate | cytosol | 5.3.1.23 | k141_99_69 | -
5-Methylthio-5-deoxy-D-ribulose 1-phosphate dehydratase | 5-Methylthio-5-deoxy-D-ribulose 1-phosphate → 2,3-diketo-5-methylthio-1-phosphopentane + H2O | cytosol | 4.2.1.109 | - | -
L erythro 4 Hydroxyglutamate2 oxoglutarate aminotransferase | 2-Oxoglutarate + L erythro 4 Hydroxyglutamate → 4 Hydroxy 2 oxoglutarate + L-Glutamate | cytosol | 2.6.1.23 | k141_167_121 or k141_96_7 or k141_99_163 | -
L hydroxyproline reductase  NAD | L 1 Pyrroline 3 hydroxy 5 carboxylate + 2 H+ + Nicotinamide adenine dinucleotide - reduced → Trans 4 Hydroxy L proline + Nicotinamide adenine dinucleotide | cytosol | 1.5.1.12, 1.5.1.2 | k141_175_39 | -
L hydroxyproline reductase  NADP | L 1 Pyrroline 3 hydroxy 5 carboxylate + 2 H+ + Nicotinamide adenine dinucleotide phosphate - reduced ⇌ Trans 4 Hydroxy L proline + Nicotinamide adenine dinucleotide phosphate | cytosol | 1.5.1.12, 1.5.1.2 | k141_175_39 | -
Trans-4-Hydroxy-L-proline:NAD+ 5-oxidoreductase Arginine and proline metabolism EC:1.5.1.2 | Trans 4 Hydroxy L proline + Nicotinamide adenine dinucleotide ⇌ L 1 Pyrroline 3 hydroxy 5 carboxylate + 2 H+ + Nicotinamide adenine dinucleotide - reduced | cytosol | 1.5.1.12, 1.5.1.2 | k141_175_39 | -
L-1-pyrroline-3-hydroxy-5-carboxylate dehydrogenase | L 1 Pyrroline 3 hydroxy 5 carboxylate + 2 H2O + Nicotinamide adenine dinucleotide → L erythro 4 Hydroxyglutamate + H+ + Nicotinamide adenine dinucleotide - reduced | cytosol | 1.2.1.88, 1.5.1.12 | - | -

Genes: k141_124_22, k141_225_6, k141_24_8, k141_225_5, k141_225_4, k141_178_15, k141_195_22, k141_197_2, k141_96_5, k141_115_1, k141_178_71, k141_195_54, k141_225_3, k141_204_39, k141_147_41, k141_225_2, k141_225_1, k141_176_33, k141_15_33, k141_15_34, k141_197_26, k141_167_121, k141_96_7, k141_99_163, k141_50_2, k141_50_3, k141_175_39, k141_99_69, k141_62_36, k141_225_7, k141_79_20, k141_195_53, k141_149_6, k141_9_4, k141_197_70, k141_79_12, k141_178_85

Subsystem: Arginine and proline metabolism